A KEGG organism pathway
Organism: Yersinia aldovae (Prokaryotes > Bacteria > Enterobacteria > Yersinia) (part 2 of 3)
Projected from a reference pathway through KEGG orthologs, so not all of it need apply to this organism.

[Reaction sequence 14 (genes listed for only part of it)]
7) N-Hydroxy-N-acetylcadaverine + N1-Hydroxy-N1-succinylcadaverine => Deferoxamine. Reaction R13603. No gene is listed for this step.

[Reaction sequence 15]
1) 3-Methyl-2-oxobutanoic acid + Acetyl-CoA <=> alpha-Isopropylmalate. alpha-Isopropylmalate + CoA <=> Acetyl-CoA + 3-Methyl-2-oxobutanoic acid + H2O (R01213, EC 2.3.3.13). Catalysed by 2-isopropylmalate synthase: leuA (AT01_3183).
2) alpha-Isopropylmalate <=> (2R,3S)-3-Isopropylmalate. alpha-Isopropylmalate <=> 2-Isopropylmaleate + H2O (R03968, EC 4.2.1.33). Catalysed by 3-isopropylmalate/(R)-2-methylmalate dehydratase large subunit: leuC (AT01_3181); 3-isopropylmalate/(R)-2-methylmalate dehydratase small subunit: leuD (AT01_3180). Then: (2R,3S)-3-Isopropylmalate <=> 2-Isopropylmaleate + H2O (R04001, EC 4.2.1.33). Catalysed by 3-isopropylmalate/(R)-2-methylmalate dehydratase large subunit: leuC; 3-isopropylmalate/(R)-2-methylmalate dehydratase small subunit: leuD.
3) (2R,3S)-3-Isopropylmalate => 4-Methyl-2-oxopentanoate. (2R,3S)-3-Isopropylmalate + NAD+ <=> (2S)-2-Isopropyl-3-oxosuccinate + NADH + H+ (R04426, EC 1.1.1.85). Catalysed by 3-isopropylmalate dehydrogenase: leuB (AT01_3182). Then: 4-Methyl-2-oxopentanoate + CO2 <=> (2S)-2-Isopropyl-3-oxosuccinate (R01652). Non-enzymatic.

[Reaction sequence 16]
1) Chorismate <=> Prephenate (R01715, EC 5.4.99.5). Catalysed by chorismate mutase / prephenate dehydratase: pheA (AT01_3372); chorismate mutase / prephenate dehydrogenase: tyrA (AT01_3371).
2) Prephenate <=> Phenylpyruvate. Prephenate <=> Phenylpyruvate + H2O + CO2 (R01373, EC 4.2.1.51, 4.2.1.91). Catalysed by cyclohexadienyl dehydratase: AT01_3326; chorismate mutase / prephenate dehydratase: pheA.
3) Phenylpyruvate <=> L-Phenylalanine. L-Phenylalanine + 2-Oxoglutarate <=> Phenylpyruvate + L-Glutamate (R00694, EC 2.6.1.1, 2.6.1.57, 2.6.1.9). Catalysed by aspartate aminotransferase: aspC (AT01_951); histidinol-phosphate aminotransferase: AT01_3327, hisC; aromatic-amino-acid transaminase: tyrB (AT01_2123).

[Reaction sequence 17]
1) L-Serine <=> O-Acetyl-L-serine. L-Serine + Acetyl-CoA <=> O-Acetyl-L-serine + CoA (R00586, EC 2.3.1.30). Catalysed by serine O-acetyltransferase: cysE (AT01_2398).
2) O-Acetyl-L-serine + Hydrogen sulfide <=> L-Cysteine. O-Acetyl-L-serine + Hydrogen sulfide <=> L-Cysteine + Acetate (R00897, EC 2.5.1.47). Catalysed by cysteine synthase: AT01_1446, cysK (AT01_3641).

[Reaction sequence 18 (genes listed for only part of it)]
1) D-Glyceraldehyde 3-phosphate + Pyruvate <=> 1-Deoxy-D-xylulose 5-phosphate. Pyruvate + D-Glyceraldehyde 3-phosphate <=> 1-Deoxy-D-xylulose 5-phosphate + CO2 (R05636, EC 2.2.1.7). Catalysed by 1-deoxy-D-xylulose-5-phosphate synthase: dxs (AT01_1475).
2) 1-Deoxy-D-xylulose 5-phosphate <=> 2-C-Methyl-D-erythritol 4-phosphate. 2-C-Methyl-D-erythritol 4-phosphate + NADP+ <=> 1-Deoxy-D-xylulose 5-phosphate + NADPH + H+ (R05688, EC 1.1.1.267). Catalysed by 1-deoxy-D-xylulose-5-phosphate reductoisomerase: dxr (AT01_1593).
3) 2-C-Methyl-D-erythritol 4-phosphate <=> 4-(Cytidine 5'-diphospho)-2-C-methyl-D-erythritol. 2-C-Methyl-D-erythritol 4-phosphate + CTP <=> 4-(Cytidine 5'-diphospho)-2-C-methyl-D-erythritol + Diphosphate (R05633, EC 2.7.7.60). Catalysed by 2-C-methyl-D-erythritol 4-phosphate cytidylyltransferase: ispD (AT01_3295).
4) 4-(Cytidine 5'-diphospho)-2-C-methyl-D-erythritol <=> 2-Phospho-4-(cytidine 5'-diphospho)-2-C-methyl-D-erythritol. 4-(Cytidine 5'-diphospho)-2-C-methyl-D-erythritol + ATP <=> 2-Phospho-4-(cytidine 5'-diphospho)-2-C-methyl-D-erythritol + ADP (R05634, EC 2.7.1.148). Catalysed by 4-diphosphocytidyl-2-C-methyl-D-erythritol kinase: ispE (AT01_623).
5) 2-Phospho-4-(cytidine 5'-diphospho)-2-C-methyl-D-erythritol <=> 2-C-Methyl-D-erythritol 2,4-cyclodiphosphate. 2-Phospho-4-(cytidine 5'-diphospho)-2-C-methyl-D-erythritol <=> 2-C-Methyl-D-erythritol 2,4-cyclodiphosphate + CMP (R05637, EC 4.6.1.12). Catalysed by 2-C-methyl-D-erythritol 2,4-cyclodiphosphate synthase: ispF (AT01_3296).
6) 2-C-Methyl-D-erythritol 2,4-cyclodiphosphate <=> 1-Hydroxy-2-methyl-2-butenyl 4-diphosphate. 2-C-Methyl-D-erythritol 2,4-cyclodiphosphate + 2 Reduced ferredoxin <=> 1-Hydroxy-2-methyl-2-butenyl 4-diphosphate + H2O + 2 Oxidized ferredoxin (R08689, EC 1.17.7.1). Catalysed by (E)-4-hydroxy-3-methylbut-2-enyl-diphosphate synthase: ispG (AT01_3545). Alternatively: 1-Hydroxy-2-methyl-2-butenyl 4-diphosphate + H2O + Oxidized flavodoxin <=> 2-C-Methyl-D-erythritol 2,4-cyclodiphosphate + Reduced flavodoxin (R10859, EC 1.17.7.3). Catalysed by (E)-4-hydroxy-3-methylbut-2-enyl-diphosphate synthase: ispG.
7) 1-Hydroxy-2-methyl-2-butenyl 4-diphosphate <=> Isopentenyl diphosphate. 1-Hydroxy-2-methyl-2-butenyl 4-diphosphate + 2 Reduced ferredoxin + 2 H+ <=> Isopentenyl diphosphate + 2 Oxidized ferredoxin + H2O (R05884, EC 1.17.7.4). Catalysed by 4-hydroxy-3-methylbut-2-en-1-yl diphosphate reductase: ispH (AT01_3134).
8) Isopentenyl diphosphate <=> Dimethylallyl diphosphate. Reaction R01123. No gene is listed for this step.

[Reaction sequence 19 (genes listed for only part of it)]
1) L-Aspartate <=> 4-Phospho-L-aspartate. Reaction R00480 (AT01_2147, AT01_3117, AT01_2370), as in step 1 of reaction sequence 12.
2) 4-Phospho-L-aspartate <=> L-Aspartate 4-semialdehyde. Reaction R02291 (asd), as in step 2 of reaction sequence 12.
3) L-Aspartate 4-semialdehyde <=> (2S,4S)-4-Hydroxy-2,3,4,5-tetrahydrodipicolinate. L-Aspartate 4-semialdehyde + Pyruvate <=> (2S,4S)-4-Hydroxy-2,3,4,5-tetrahydrodipicolinate + H2O (R10147, EC 4.3.3.7). Catalysed by 4-hydroxy-tetrahydrodipicolinate synthase: dapA (AT01_3604).
4) (2S,4S)-4-Hydroxy-2,3,4,5-tetrahydrodipicolinate <=> 2,3,4,5-Tetrahydrodipicolinate. 2,3,4,5-Tetrahydrodipicolinate + NAD+ + H2O <=> (2S,4S)-4-Hydroxy-2,3,4,5-tetrahydrodipicolinate + NADH + H+ (R04198, EC 1.17.1.8). Catalysed by 4-hydroxy-tetrahydrodipicolinate reductase: dapB (AT01_3135). Alternatively: 2,3,4,5-Tetrahydrodipicolinate + NADP+ + H2O <=> (2S,4S)-4-Hydroxy-2,3,4,5-tetrahydrodipicolinate + NADPH + H+ (R04199, EC 1.17.1.8). Catalysed by 4-hydroxy-tetrahydrodipicolinate reductase: dapB.
5) 2,3,4,5-Tetrahydrodipicolinate <=> LL-2,6-Diaminoheptanedioate. Reaction R07613. No gene is listed for this step.
6) LL-2,6-Diaminoheptanedioate <=> meso-2,6-Diaminoheptanedioate (R02735, EC 5.1.1.7). Catalysed by diaminopimelate epimerase: dapF (AT01_2278).
7) meso-2,6-Diaminoheptanedioate <=> L-Lysine. meso-2,6-Diaminoheptanedioate <=> L-Lysine + CO2 (R00451, EC 4.1.1.20). Catalysed by diaminopimelate decarboxylase: lysA (AT01_1652).

[Reaction sequence 20 (genes listed for only part of it)]
1) Ammonia <=> L-Glutamine. ATP + L-Glutamate + Ammonia <=> ADP + Orthophosphate + L-Glutamine (R00253, EC 6.3.1.2). Catalysed by glutamine synthetase: glnA (AT01_2452).
2) L-Glutamine <=> Carbamoyl phosphate. 2 ATP + L-Glutamine + HCO3- + H2O <=> 2 ADP + Orthophosphate + L-Glutamate + Carbamoyl phosphate (R00575, EC 6.3.5.5). Catalysed by carbamoyl-phosphate synthase large subunit: carB (AT01_3137); carbamoyl-phosphate synthase small subunit: carA (AT01_3136).
3) Carbamoyl phosphate <=> L-Citrulline. Carbamoyl phosphate + L-Ornithine <=> Orthophosphate + L-Citrulline (R01398, EC 2.1.3.3). Catalysed by ornithine carbamoyltransferase: argF (AT01_3011).
4) L-Citrulline <=> N-(L-Arginino)succinate. ATP + L-Citrulline + L-Aspartate <=> AMP + Diphosphate + N-(L-Arginino)succinate (R01954, EC 6.3.4.5). Catalysed by argininosuccinate synthase: argG (AT01_4087).
5) N-(L-Arginino)succinate <=> L-Arginine. N-(L-Arginino)succinate <=> Fumarate + L-Arginine (R01086, EC 4.3.2.1). Catalysed by argininosuccinate lyase: argH (AT01_2360).
6) L-Arginine <=> CO2 + Ammonia. Reaction R13308. No gene is listed for this step.

[Reaction sequence 21 (genes listed for only part of it)]
1) D-Glucose 1-phosphate <=> ADP-glucose. ATP + D-Glucose 1-phosphate <=> Diphosphate + ADP-glucose (R00948, EC 2.7.7.27). Catalysed by glucose-1-phosphate adenylyltransferase: glgC (AT01_2663), glgC (AT01_50).
2) ADP-glucose <=> Amylose. ADP-glucose + Amylose <=> ADP + Amylose (R02421, EC 2.4.1.21). Catalysed by starch synthase: glgA (AT01_2664).
3) Amylose <=> Starch (R02110, EC 2.4.1.18). Catalysed by 1,4-alpha-glucan branching enzyme: glgB (AT01_2661).
4) Starch <=> Maltodextrin. Reaction R11261. No gene is listed for this step.
5) Maltodextrin <=> 1-alpha-D-[(1->4)-alpha-D-Glucosyl](n-1)-alpha-D-glucopyranoside. Reaction R01824. No gene is listed for this step.
6) 1-alpha-D-[(1->4)-alpha-D-Glucosyl](n-1)-alpha-D-glucopyranoside <=> alpha,alpha-Trehalose. Reaction R11256. No gene is listed for this step.

[Reaction sequence 22 (genes listed for only part of it)]
1) Dimethylallyl diphosphate + Isopentenyl diphosphate <=> Geranyl diphosphate. Dimethylallyl diphosphate + Isopentenyl diphosphate <=> Diphosphate + Geranyl diphosphate (R01658, EC 2.5.1.1). Catalysed by farnesyl diphosphate synthase: ispA (AT01_1474).
2) Geranyl diphosphate + Isopentenyl diphosphate <=> trans,trans-Farnesyl diphosphate. Geranyl diphosphate + Isopentenyl diphosphate <=> Diphosphate + trans,trans-Farnesyl diphosphate (R02003, EC 2.5.1.10). Catalysed by farnesyl diphosphate synthase: ispA.
3) trans,trans-Farnesyl diphosphate + Isopentenyl diphosphate <=> Geranylgeranyl diphosphate. Reaction R02061. No gene is listed for this step.

[Reaction sequence 23 (genes listed for only part of it)]
1) D-Glucose 1-phosphate <=> dTDP-glucose. dTTP + D-Glucose 1-phosphate <=> Diphosphate + dTDP-glucose (R02328, EC 2.7.7.24). Catalysed by glucose-1-phosphate thymidylyltransferase: rfbA (AT01_2297).
2) dTDP-glucose <=> dTDP-4-oxo-6-deoxy-D-glucose. dTDP-glucose <=> dTDP-4-oxo-6-deoxy-D-glucose + H2O (R06513, EC 4.2.1.46). Catalysed by dTDP-glucose 4,6-dehydratase: rfbB (AT01_2298).
3) dTDP-4-oxo-6-deoxy-D-glucose <=> dTDP-4-dehydro-beta-L-rhamnose. Reaction R06514. No gene is listed for this step.
4) dTDP-4-dehydro-beta-L-rhamnose <=> dTDP-L-rhamnose. Reaction R02777. No gene is listed for this step.

[Further reactions]
* 3-Oxo-OPC8-CoA <=> OPC6-CoA. OPC6-CoA + Acetyl-CoA <=> CoA + 3-Oxo-OPC8-CoA (R07891, EC 2.3.1.16). Catalysed by acetyl-CoA acyltransferase: fadI (AT01_1239), fadA (AT01_2203).
* 3-Oxo-OPC6-CoA <=> OPC4-CoA. OPC4-CoA + Acetyl-CoA <=> CoA + 3-Oxo-OPC6-CoA (R07895, EC 2.3.1.16). Catalysed by acetyl-CoA acyltransferase: fadI, fadA.
* 3-Oxo-OPC4-CoA <=> (+)-7-Isojasmonic acid CoA. (+)-7-Isojasmonic acid CoA + Acetyl-CoA <=> CoA + 3-Oxo-OPC4-CoA (R07899, EC 2.3.1.16). Catalysed by acetyl-CoA acyltransferase: fadI, fadA.
* Acetyl-CoA <=> Acetoacetyl-CoA. 2 Acetyl-CoA <=> CoA + Acetoacetyl-CoA (R00238, EC 2.3.1.16). Catalysed by acetyl-CoA acyltransferase: fadI, fadA.
* trans-Anhydromevalonate 5-phosphate <=> Isopentenyl phosphate. trans-Anhydromevalonate 5-phosphate <=> Isopentenyl phosphate + CO2 (R12895, EC 4.1.1.126). Catalysed by flavin prenyltransferase: AT01_1208.
* 2-Phosphoglycolate <=> Glycolate. 2-Phosphoglycolate + H2O <=> Glycolate + Orthophosphate (R01334, EC 3.1.3.18). Catalysed by phosphoglycolate phosphatase: gph (AT01_2705).
* Hydrogen peroxide <=> Oxygen. 2 Hydrogen peroxide <=> Oxygen + 2 H2O (R00009, EC 1.11.1.6). Catalysed by catalase: katA (AT01_1157).
* Glycine <=> L-Serine. 5,10-Methylenetetrahydrofolate + Glycine + H2O <=> Tetrahydrofolate + L-Serine (R00945, EC 2.1.2.1). Catalysed by glycine hydroxymethyltransferase: AT01_3521.
* Hydroxypyruvate <=> D-Glycerate. D-Glycerate + NAD+ <=> Hydroxypyruvate + NADH + H+ (R01388, EC 1.1.1.81). Catalysed by glyoxylate/hydroxypyruvate/2-ketogluconate reductase: AT01_2530; glyoxylate/hydroxypyruvate reductase: AT01_609.
* Hydroxypyruvate <=> D-Glycerate. D-Glycerate + NADP+ <=> Hydroxypyruvate + NADPH + H+ (R01392, EC 1.1.1.79, 1.1.1.81). Catalysed by glyoxylate/hydroxypyruvate/2-ketogluconate reductase: AT01_2530; glyoxylate/hydroxypyruvate reductase: AT01_609.
* Glycine <=> Ammonia. Glycine + Tetrahydrofolate + NAD+ <=> 5,10-Methylenetetrahydrofolate + Ammonia + CO2 + NADH + H+ (R01221, EC 1.4.1.27). Catalysed by glycine cleavage system P protein (glycine dehydrogenase): gcvP (AT01_1717); dihydrolipoyl dehydrogenase: AT01_2348, lpdA (AT01_3227); glycine cleavage system T protein (aminomethyltransferase): gcvT (AT01_1719); glycine cleavage system H protein: gcvH (AT01_1718).
* 3,4-Dihydroxy-L-phenylalanine <=> 4,5-seco-Dopa. 3,4-Dihydroxy-L-phenylalanine + Oxygen <=> 4,5-seco-Dopa (R08836, EC 1.13.11.-). Catalysed by 4,5-DOPA dioxygenase extradiol: AT01_1957.
* D-Fructose 6-phosphate <=> D-Mannose 6-phosphate. D-Mannose 6-phosphate <=> D-Fructose 6-phosphate (R00772, EC 5.3.1.8). Catalysed by mannose-6-phosphate isomerase: manA (AT01_439).
* D-Mannose 6-phosphate <=> D-Mannose 1-phosphate (R01818, EC 5.4.2.8). Catalysed by phosphomannomutase: AT01_3972.
* D-Mannose 1-phosphate <=> GDP-mannose. GTP + D-Mannose 1-phosphate <=> Diphosphate + GDP-mannose (R00885, EC 2.7.7.13). Catalysed by mannose-1-phosphate guanylyltransferase: AT01_693; mannose-1-phosphate guanylyltransferase: AT01_3971.
* Anthraniloyl-CoA <=> 2-Methylquinolin-4-ol. Anthraniloyl-CoA + 2 Malonyl-CoA <=> 2-Methylquinolin-4-ol + 3 CO2 + 3 CoA (R12049, EC 2.3.1.-). Catalysed by acyl carrier protein: AT01_1827, AT01_3324, AT01_3387, AT01_3388, acpP (AT01_885).
* Indoleglycerol phosphate <=> Indole. Indoleglycerol phosphate <=> Indole + D-Glyceraldehyde 3-phosphate (R02340, EC 4.2.1.20). Catalysed by tryptophan synthase alpha chain: trpA; tryptophan synthase beta chain: trpB.
* L-Methionine <=> S-Adenosyl-L-methionine. Orthophosphate + Diphosphate + S-Adenosyl-L-methionine <=> ATP + L-Methionine + H2O (R00177, EC 2.5.1.6). Catalysed by S-adenosylmethionine synthetase: metK (AT01_1741).
* Prephenate <=> L-Arogenate. Oxaloacetate + L-Arogenate <=> L-Aspartate + Prephenate (R01731, EC 2.6.1.57). Catalysed by aromatic-amino-acid transaminase: tyrB.
* L-Arogenate <=> L-Phenylalanine. L-Arogenate <=> L-Phenylalanine + H2O + CO2 (R00691, EC 4.2.1.51, 4.2.1.91). Catalysed by cyclohexadienyl dehydratase: AT01_3326; chorismate mutase / prephenate dehydratase: pheA.
* L-Glutamate + L-Cysteine => gamma-L-Glutamyl-L-cysteine. ATP + L-Glutamate + L-Cysteine <=> ADP + Orthophosphate + gamma-L-Glutamyl-L-cysteine (R00894, EC 6.3.2.2). Catalysed by glutamate---cysteine ligase: gshA (AT01_3358).
* trans,trans-Farnesyl diphosphate <=> di-trans,poly-cis-Undecaprenyl diphosphate. trans,trans-Farnesyl diphosphate + 8 Isopentenyl diphosphate <=> di-trans,poly-cis-Undecaprenyl diphosphate + 8 Diphosphate (R06447, EC 2.5.1.31). Catalysed by undecaprenyl diphosphate synthase: uppS (AT01_1592).
* trans,trans-Farnesyl diphosphate <=> all-trans-Octaprenyl diphosphate. trans,trans-Farnesyl diphosphate + 5 Isopentenyl diphosphate <=> all-trans-Octaprenyl diphosphate + 5 Diphosphate (R09248, EC 2.5.1.90). Catalysed by octaprenyl-diphosphate synthase: ispB (AT01_2952).
* Acyl-carrier protein + Malonyl-CoA <=> Malonyl-[acyl-carrier protein]. Malonyl-CoA + Acyl-carrier protein <=> CoA + Malonyl-[acyl-carrier protein] (R01626, EC 2.3.1.39). Catalysed by [acyl-carrier-protein] S-malonyltransferase: fabD (AT01_887).
* Acetyl-CoA <=> Malonyl-CoA. ATP + Acetyl-CoA + HCO3- <=> ADP + Orthophosphate + Malonyl-CoA (R00742, EC 6.4.1.2). Catalysed by acetyl-CoA carboxylase, biotin carboxylase subunit: accC (AT01_2094); acetyl-CoA carboxylase carboxyl transferase subunit alpha: accA (AT01_1581); acetyl-CoA carboxylase carboxyl transferase subunit beta: accD (AT01_1213); acetyl-CoA carboxylase biotin carboxyl carrier protein: accB (AT01_2093).
* Acetate <=> Acetyl-CoA. ATP + Acetate + CoA <=> AMP + Diphosphate + Acetyl-CoA (R00235, EC 6.2.1.1). Catalysed by acetyl-CoA synthetase: acs (AT01_2836).
* Propanoyl-CoA + Acetyl-CoA <=> 2-Methylacetoacetyl-CoA. Propanoyl-CoA + Acetyl-CoA <=> CoA + 2-Methylacetoacetyl-CoA (R00927, EC 2.3.1.16). Catalysed by acetyl-CoA acyltransferase: fadI, fadA.
* Malonyl-CoA <=> Dodecanoyl-[acyl-carrier protein]. Malonyl-CoA + Acetyl-CoA <=> Dodecanoyl-[acyl-carrier protein] (R11671). Catalysed by 3-oxoacyl-[acyl-carrier protein] reductase: AT01_3325, AT01_3399, fabG (AT01_886); [acyl-carrier-protein] S-malonyltransferase: fabD.
* L-Aspartate <=> Oxaloacetate. L-Aspartate + 2-Oxoglutarate <=> Oxaloacetate + L-Glutamate (R00355, EC 2.6.1.1). Catalysed by aspartate aminotransferase: aspC.
* Oxaloacetate <=> Phosphoenolpyruvate. ATP + Oxaloacetate <=> ADP + Phosphoenolpyruvate + CO2 (R00341, EC 4.1.1.49). Catalysed by phosphoenolpyruvate carboxykinase (ATP): pckA (AT01_2688).
* Phosphoenolpyruvate + Glycerone <=> Pyruvate + Glycerone phosphate (R01012, EC 2.7.1.121). Catalysed by phosphoenolpyruvate---glycerone phosphotransferase subunit DhaK: dhaK (AT01_3060).
* Pyruvate <=> Phosphoenolpyruvate. ATP + Pyruvate + H2O <=> AMP + Phosphoenolpyruvate + Orthophosphate (R00199, EC 2.7.9.2). Catalysed by pyruvate, water dikinase: ppsA (AT01_275).
* Pyruvate <=> Phosphoenolpyruvate. ATP + Pyruvate <=> ADP + Phosphoenolpyruvate (R00200, EC 2.7.1.40). Catalysed by pyruvate kinase: pyk (AT01_287), pyk (AT01_580).
* Pyruvate <=> Acetyl-CoA. Pyruvate + CoA + NAD+ <=> Acetyl-CoA + CO2 + NADH + H+ (R00209, EC 1.2.1.104). Catalysed by pyruvate dehydrogenase E1 component: aceE (AT01_3225); dihydrolipoyl dehydrogenase: AT01_2348, lpdA; pyruvate dehydrogenase E2 component (dihydrolipoyllysine-residue acetyltransferase): aceF (AT01_3226).
* Pyruvate <=> Acetyl-CoA. 2 Reduced ferredoxin + Acetyl-CoA + CO2 + 2 H+ <=> 2 Oxidized ferredoxin + Pyruvate + CoA (R01196, EC 1.2.7.1). Catalysed by pyruvate-ferredoxin/flavodoxin oxidoreductase: nifJ (AT01_350).
* 4-Coumarate <=> 4-Hydroxystyrene. 4-Coumarate <=> 4-Hydroxystyrene + CO2 (R02952, EC 4.1.1.102). Catalysed by flavin prenyltransferase: AT01_1208.
* L-Tyrosine <=> 3-(4-Hydroxyphenyl)pyruvate. L-Tyrosine + 2-Oxoglutarate <=> 3-(4-Hydroxyphenyl)pyruvate + L-Glutamate (R00734, EC 2.6.1.1, 2.6.1.57, 2.6.1.9). Catalysed by aspartate aminotransferase: aspC; histidinol-phosphate aminotransferase: AT01_3327, hisC; aromatic-amino-acid transaminase: tyrB.
* Dimethylallyl diphosphate <=> tRNA containing 6-isopentenyladenosine. Dimethylallyl diphosphate + tRNA adenine <=> Diphosphate + tRNA containing 6-isopentenyladenosine (R01122, EC 2.5.1.75). Catalysed by tRNA dimethylallyltransferase: miaA (AT01_2913).
* Dimethylallyl diphosphate <=> 1-Hydroxy-2-methyl-2-butenyl 4-diphosphate. Dimethylallyl diphosphate + 2 Oxidized ferredoxin + H2O <=> 1-Hydroxy-2-methyl-2-butenyl 4-diphosphate + 2 Reduced ferredoxin + 2 H+ (R08210, EC 1.17.7.4). Catalysed by 4-hydroxy-3-methylbut-2-en-1-yl diphosphate reductase: ispH.
* Menaquinone <=> Menaquinol. Menaquinone + H+ + NADH <=> Menaquinol + NAD+ (R02964, EC 1.6.5.2). Catalysed by NAD(P)H dehydrogenase (quinone): wrbA (AT01_128); NAD(P)H dehydrogenase (quinone): AT01_837.
* 2,3-Dihydroxybenzoate <=> Enterochelin. 6 ATP + 3 2,3-Dihydroxybenzoate + 3 L-Serine <=> Enterochelin + 6 AMP + 6 Diphosphate (R07644, EC 6.3.2.14). Catalysed by enterobactin synthetase component D / holo-[acyl-carrier protein] synthase: AT01_29.
* Phylloquinol <=> Phylloquinone. Phylloquinone + NADH + H+ <=> Phylloquinol + NAD+ (R03816, EC 1.6.5.2). Catalysed by NAD(P)H dehydrogenase (quinone): wrbA; NAD(P)H dehydrogenase (quinone): AT01_837.
* (S)-2-Acetolactate <=> (R)-Acetoin. (S)-2-Acetolactate <=> (R)-Acetoin + CO2 (R02948, EC 4.1.1.5). Catalysed by acetolactate decarboxylase: budA (AT01_2658).
* L-Valine <=> 3-Methyl-2-oxobutanoic acid. L-Valine + Pyruvate <=> 3-Methyl-2-oxobutanoic acid + L-Alanine (R01215, EC 2.6.1.66). Catalysed by valine--pyruvate aminotransferase: AT01_2529; alanine-synthesizing transaminase: AT01_1185.
* 2-Oxoglutarate <=> Succinyl-CoA. 2-Oxoglutarate + CoA + NAD+ <=> Succinyl-CoA + CO2 + NADH + H+ (R08549, EC 1.2.1.105). Catalysed by 2-oxoglutarate dehydrogenase E1 component: sucA (AT01_3803); dihydrolipoyl dehydrogenase: AT01_2348, lpdA; 2-oxoglutarate dehydrogenase E2 component (dihydrolipoamide succinyltransferase): sucB (AT01_3804).
* L-Glutamate <=> 2-Oxoglutarate. 2 L-Glutamate + NADP+ <=> L-Glutamine + 2-Oxoglutarate + NADPH + H+ (R00114, EC 1.4.1.13). Catalysed by glutamate synthase (NADPH) large chain: AT01_2020; glutamate synthase (NADPH) small chain: AT01_2021.
* L-Glutamate <=> L-Glutamyl 5-phosphate. ATP + L-Glutamate <=> ADP + L-Glutamyl 5-phosphate (R00239, EC 2.7.2.11). Catalysed by glutamate 5-kinase: proB (AT01_1515).
* L-Glutamate <=> N-Acetyl-L-glutamate. Acetyl-CoA + L-Glutamate <=> CoA + N-Acetyl-L-glutamate (R00259, EC 2.3.1.1). Catalysed by amino-acid N-acetyltransferase: argA (AT01_1625).
* N-Acetyl-L-glutamate <=> N-Acetyl-L-glutamate 5-phosphate. ATP + N-Acetyl-L-glutamate <=> ADP + N-Acetyl-L-glutamate 5-phosphate (R02649, EC 2.7.2.8). Catalysed by acetylglutamate kinase: argB (AT01_2361).
* Links L-2,4-Diaminobutanoate and 1,3-Diaminopropane. L-2,4-Diaminobutanoate <=> 1,3-Diaminopropane + CO2 (R07650, EC 4.1.1.86). Catalysed by L-2,4-diaminobutyrate decarboxylase: AT01_1815.
* Uroporphyrinogen I <=> Coproporphyrinogen I. Uroporphyrinogen I <=> Coproporphyrinogen I + 4 CO2 (R04972, EC 4.1.1.37). Catalysed by uroporphyrinogen decarboxylase: hemE.
* Heme <=> Heme O. Heme + H2O + trans,trans-Farnesyl diphosphate <=> Heme O + Diphosphate (R07411, EC 2.5.1.141). Catalysed by heme o synthase: cyoE (AT01_1467).
* 3-Phospho-D-glycerate <=> 3-Phospho-D-glyceroyl phosphate. ATP + 3-Phospho-D-glycerate <=> ADP + 3-Phospho-D-glyceroyl phosphate (R01512, EC 2.7.2.3). Catalysed by phosphoglycerate kinase: AT01_1735.
* 3-Phospho-D-glycerate <=> 3-Phosphonooxypyruvate. 3-Phospho-D-glycerate + NAD+ <=> 3-Phosphonooxypyruvate + NADH + H+ (R01513, EC 1.1.1.95). Catalysed by D-3-phosphoglycerate dehydrogenase / 2-oxoglutarate reductase: AT01_1726.
* L-Serine <=> Pyruvate. L-Serine <=> Pyruvate + Ammonia (R00220, EC 4.3.1.17, 4.3.1.19). Catalysed by L-serine dehydratase: AT01_1032, AT01_806; threonine dehydratase: ilvA (AT01_2320), AT01_2523, ilvA (AT01_2858).
* L-Serine <=> O-Phospho-L-serine. O-Phospho-L-serine + H2O <=> L-Serine + Orthophosphate (R00582, EC 3.1.3.3). Catalysed by phosphoserine phosphatase: serB (AT01_3097).
* O-Phospho-L-serine <=> 3-Phosphonooxypyruvate. O-Phospho-L-serine + 2-Oxoglutarate <=> 3-Phosphonooxypyruvate + L-Glutamate (R04173, EC 2.6.1.52). Catalysed by phosphoserine aminotransferase: serC (AT01_975).
* L-Serine <=> L-Cysteine. L-Serine + Hydrogen sulfide <=> L-Cysteine + H2O (R00891, EC 4.2.1.22). Catalysed by cystathionine beta-synthase: AT01_1034.
* L-Serine <=> L-Cystathionine. L-Serine + L-Homocysteine <=> L-Cystathionine + H2O (R01290, EC 4.2.1.22). Catalysed by cystathionine beta-synthase: AT01_1034.
* L-Cystathionine <=> L-Cysteine. L-Cystathionine + H2O <=> L-Cysteine + Ammonia + 2-Oxobutanoate (R01001, EC 4.4.1.1). Catalysed by cystathionine gamma-lyase: AT01_1035, metC (AT01_3688).
* L-Cystathionine <=> L-Homocysteine. L-Cystathionine + H2O <=> L-Homocysteine + Ammonia + Pyruvate (R01286, EC 4.4.1.13). Catalysed by cysteine-S-conjugate beta-lyase: metC (AT01_1935); cysteine-S-conjugate beta-lyase: AT01_444.
* L-Homocysteine <=> L-Methionine. 5-Methyltetrahydrofolate + L-Homocysteine <=> Tetrahydrofolate + L-Methionine (R00946, EC 2.1.1.13). Catalysed by 5-methyltetrahydrofolate--homocysteine methyltransferase: metH (AT01_2149).
* 2-(2'-Methylthio)ethylmalic acid <=> 3-(2'-Methylthio)ethylmalic acid (R08620, EC 4.2.1.170). Catalysed by 3-isopropylmalate/(R)-2-methylmalate dehydratase large subunit: leuC.
* 2-Oxo-5-methylthiopentanoic acid <=> Homomethionine. 2-Oxo-5-methylthiopentanoic acid + L-Amino acid <=> Homomethionine + 2-Oxo acid (R08622, EC 2.6.1.-). Catalysed by branched-chain amino acid aminotransferase: ilvE.
* L-Homocysteine <=> L-Methionine. 5-Methyltetrahydropteroyltri-L-glutamate + L-Homocysteine <=> Tetrahydropteroyltri-L-glutamate + L-Methionine (R04405, EC 2.1.1.14). Catalysed by 5-methyltetrahydropteroyltriglutamate--homocysteine methyltransferase: metE (AT01_2221).
* D-Glycerate <=> 2-Phospho-D-glycerate. D-Glycerate + ATP <=> 2-Phospho-D-glycerate + ADP (R08572, EC 2.7.1.165). Catalysed by glycerate 2-kinase: AT01_2881.
* 2-Phospho-D-glycerate <=> Phosphoenolpyruvate. 2-Phospho-D-glycerate <=> Phosphoenolpyruvate + H2O (R00658, EC 4.2.1.11). Catalysed by enolase 1/2/3: eno (AT01_3275).
* 2-Phospho-D-glycerate <=> 3-Phospho-D-glycerate (R01518, EC 5.4.2.11, 5.4.2.12). Catalysed by 2,3-bisphosphoglycerate-dependent phosphoglycerate mutase: gpmA (AT01_3829); 2,3-bisphosphoglycerate-independent phosphoglycerate mutase: gpmI (AT01_2403); 2,3-bisphosphoglycerate-dependent phosphoglycerate mutase: AT01_3114.
* Ammonia <=> L-Glutamine. L-Glutamine + H2O <=> L-Glutamate + Ammonia (R00256, EC 3.5.1.2, 6.3.5.5). Catalysed by glutaminase: glsA (AT01_1761), glsA (AT01_677); carbamoyl-phosphate synthase large subunit: carB; carbamoyl-phosphate synthase small subunit: carA.
* L-Proline <=> (S)-1-Pyrroline-5-carboxylate. L-Proline + NAD+ <=> (S)-1-Pyrroline-5-carboxylate + NADH + H+ (R01248, EC 1.5.1.2). Catalysed by pyrroline-5-carboxylate reductase: proC (AT01_1755).
* L-Proline <=> (S)-1-Pyrroline-5-carboxylate. L-Proline + NADP+ <=> (S)-1-Pyrroline-5-carboxylate + NADPH + H+ (R01251, EC 1.5.1.2). Catalysed by pyrroline-5-carboxylate reductase: proC.
* L-Proline <=> (S)-1-Pyrroline-5-carboxylate. L-Proline + Quinone <=> (S)-1-Pyrroline-5-carboxylate + Hydroquinone (R01253, EC 1.5.5.2). Catalysed by RHH-type transcriptional regulator, proline utilization regulon repressor / proline dehydrogenase / delta 1-pyrroline-5-carboxylate dehydrogenase: AT01_123.
* ATP + Glycerol <=> ADP + sn-Glycerol 3-phosphate (R00847, EC 2.7.1.30). Catalysed by glycerol kinase: glpK (AT01_2383).
* Links Glycerol and Glycerone. Glycerol + NAD+ <=> Glycerone + NADH + H+ (R01034, EC 1.1.1.6). Catalysed by glycerol dehydrogenase: dhaD (AT01_3059).
* Phosphatidate <=> CDP-diacylglycerol. CDP-diacylglycerol + H2O <=> CMP + Phosphatidate (R01797, EC 3.6.1.26). Catalysed by CDP-diacylglycerol pyrophosphatase: AT01_2621.
* CDP-diacylglycerol <=> Phosphatidylserine. CDP-diacylglycerol + L-Serine <=> CMP + Phosphatidylserine (R01800, EC 2.7.8.8). Catalysed by CDP-diacylglycerol---serine O-phosphatidyltransferase: pssA (AT01_1558).
* Phosphatidylserine <=> Phosphatidylethanolamine. Phosphatidylserine <=> Phosphatidylethanolamine + CO2 (R02055, EC 4.1.1.65). Catalysed by phosphatidylserine decarboxylase: psd (AT01_2902).

This pathway is Biosynthesis of secondary metabolites - Yersinia aldovae.
KEGG pathway yal01110
